One subsystem of KBase model GCF_000953635.1, a genome-scale metabolic model of Legionella micdadei: 14 reactions and 10 genes.
The model file names no subsystems; reactions are grouped by the subsystem or pathway that their identifiers have in BiGG, VMH, KEGG or MetaCyc, so a group may be only a fragment of its pathway.

1. solanesyl-diphosphate:4-hydroxybenzoate nonaprenyltransferase, EC 2.5.1.39
   4-Hydroxybenzoate + Solanesyl diphosphate <-> PPi + H+ + Nonaprenyl-4-hydroxybenzoate  (cytosol)
   Genes: LMI_RS08355

2. L-Tyrosine:2-oxoglutarate aminotransferase, EC 2.6.1.1, 2.6.1.5, 2.6.1.57
   2-Oxoglutarate + L-Tyrosine <-> L-Glutamate + p-hydroxyphenylpyruvate  (cytosol)
   Genes: LMI_RS00185 or (LMI_RS09025 and LMI_RS10785)

3. 4-Hydroxyphenylpyruvate:oxygen oxidoreductase (hydroxylating,decarboxylating), EC 1.13.11.27
   O2 + p-hydroxyphenylpyruvate <-> CO2 + Homogentisate  (cytosol)
   Genes: LMI_RS10080

4. all-trans-octaprenyl-diphosphate:4-hydroxybenzoate 3-octaprenyltransferase, EC 2.5.1.-, 2.5.1.39
   4-Hydroxybenzoate + Farnesylfarnesylgeraniol -> PPi + H+ + 3-Octaprenyl-4-hydroxybenzoate  (cytosol)
   Genes: LMI_RS08355

5. 3-octaprenyl-4-hydroxybenzoate carboxy-lyase, EC 4.1.1.-
   H+ + 3-Octaprenyl-4-hydroxybenzoate -> CO2 + 2-Octaprenylphenol  (cytosol)
   Genes: LMI_RS14535 or LMI_RS00620

6. rxn03394, EC 1.14.13.-
   NADPH + O2 + H+ + 2-Octaprenylphenol -> H2O + NADP + 2-Octaprenyl-6-hydroxyphenol  (cytosol)
   Genes: LMI_RS00340

7. S-adenosyl-L-methionine:3-(all-trans-octaprenyl)benzene-1,2-diol 2-O-methyltransferase, EC 2.1.1.222
   S-Adenosyl-L-methionine + 2-Octaprenyl-6-hydroxyphenol <-> S-Adenosyl-homocysteine + H+ + 2-Octaprenyl-6-methoxyphenol  (cytosol)
   Genes: LMI_RS08765

8. 3-demethylubiquinone-9 3-o-methyltransferase, EC 2.1.1.64
   S-Adenosyl-L-methionine + 2-Octaprenyl-3-methyl-5-hydroxy-6-methoxy-1,4-benzoquinone <-> S-Adenosyl-homocysteine + H+ + Ubiquinone-8  (cytosol)
   Genes: LMI_RS08765

9. rxn03397_c0, EC 2.1.1.201
   S-Adenosyl-L-methionine + 2-Octaprenyl-6-methoxy-1,4-benzoquinone -> S-Adenosyl-homocysteine + H+ + 2-Octaprenyl-3-methyl-6-methoxy-1,4-benzoquinone  (cytosol)

10. 2-Octaprenyl-3-methyl-6-methoxy-1,4-benzoquinone ,NADPH2:oxygen oxidoreductase, EC 1.14.13.-
   NADPH + O2 + H+ + 2-Octaprenyl-3-methyl-6-methoxy-1,4-benzoquinone -> H2O + NADP + 2-Octaprenyl-3-methyl-5-hydroxy-6-methoxy-1,4-benzoquinone  (cytosol)
   Genes: LMI_RS00220

11. Chorismate hydroxymutase, EC 5.4.4.2, 5.4.99.6
   Chorismate -> Isochorismate  (cytosol)

12. (1R,6R)-6-hydroxy-2-succinylcyclohexa-2,4-diene-1-carboxylate hydrolyase (2-succinylbenzoate-forming), EC 4.2.1.113
   SHCHC -> H2O + Succinylbenzoate  (cytosol)

13. O-Succinylbenzoate:CoA ligase (AMP-forming), EC 6.2.1.26
   ATP + CoA + Succinylbenzoate -> PPi + AMP + H+ + Succinylbenzoyl-CoA  (cytosol)

14. O-Succinylbenzoyl-CoA 1,4-dihydroxy-2-naphthoate-lyase, EC 4.1.3.36
   Succinylbenzoyl-CoA -> CoA + 1-4-Dihydroxy-2-naphthoate  (cytosol)

Subsystem: Ubiquinone and other terpenoid-quinone biosynthesis